One subsystem of AGORA2 Sarcina nov ERR1203929, a genome-scale metabolic model of Sarcina nov ERR1203929, version 2.01: 125 reactions and 105 genes.

- ATP + H2O -> ADP + H+ + phosphate in the cytosol. Demand for ATP, Cytosolic, no gene assigned. MetaNetX MNXR892.
- -> DNA replication in the cytosol. DNA replication, encoded by ERR1203929.contigs.RAST.CDS.2632 and (ERR1203929.contigs.RAST.CDS.2260 or ERR1203929.contigs.RAST.CDS.2658 or ERR1203929.contigs.RAST.CDS.1006) and ERR1203929.contigs.RAST.CDS.2198 and unknown gene and ERR1203929.contigs.RAST.CDS.224 and ERR1203929.contigs.RAST.CDS.740 and ERR1203929.contigs.RAST.CDS.2637 and ERR1203929.contigs.RAST.CDS.1284 and ERR1203929.contigs.RAST.CDS.1225 and unknown gene and ERR1203929.contigs.RAST.CDS.1513 and ERR1203929.contigs.RAST.CDS.2804 and ERR1203929.contigs.RAST.CDS.2830 and ERR1203929.contigs.RAST.CDS.317 and ERR1203929.contigs.RAST.CDS.2638 and ERR1203929.contigs.RAST.CDS.1514 and ERR1203929.contigs.RAST.CDS.280 and ERR1203929.contigs.RAST.CDS.936 and ERR1203929.contigs.RAST.CDS.2633 and ERR1203929.contigs.RAST.CDS.725 and ERR1203929.contigs.RAST.CDS.2829 and ERR1203929.contigs.RAST.CDS.2769 and ERR1203929.contigs.RAST.CDS.1285.
- -> Protein biosynthesis in the cytosol. Protein biosynthesis, encoded by unknown genes and ERR1203929.contigs.RAST.CDS.1645 and ERR1203929.contigs.RAST.CDS.723 and ERR1203929.contigs.RAST.CDS.2424 and ERR1203929.contigs.RAST.CDS.1643 and ERR1203929.contigs.RAST.CDS.2657 and ERR1203929.contigs.RAST.CDS.1650 and unknown gene and ERR1203929.contigs.RAST.CDS.2882 and ERR1203929.contigs.RAST.CDS.842 and ERR1203929.contigs.RAST.CDS.410 and ERR1203929.contigs.RAST.CDS.1223 and ERR1203929.contigs.RAST.CDS.1028 and ERR1203929.contigs.RAST.CDS.1651 and ERR1203929.contigs.RAST.CDS.88 and ERR1203929.contigs.RAST.CDS.980 and ERR1203929.contigs.RAST.CDS.1260 and ERR1203929.contigs.RAST.CDS.1635 and ERR1203929.contigs.RAST.CDS.2680 and ERR1203929.contigs.RAST.CDS.34 and ERR1203929.contigs.RAST.CDS.2639 and ERR1203929.contigs.RAST.CDS.745 and ERR1203929.contigs.RAST.CDS.78 and ERR1203929.contigs.RAST.CDS.1633 and ERR1203929.contigs.RAST.CDS.1578 and ERR1203929.contigs.RAST.CDS.1625 and ERR1203929.contigs.RAST.CDS.757 and ERR1203929.contigs.RAST.CDS.89 and ERR1203929.contigs.RAST.CDS.1647 and (ERR1203929.contigs.RAST.CDS.635 or ERR1203929.contigs.RAST.CDS.84) and ERR1203929.contigs.RAST.CDS.2663 and ERR1203929.contigs.RAST.CDS.1642 and ERR1203929.contigs.RAST.CDS.1634 and ERR1203929.contigs.RAST.CDS.1656 and ERR1203929.contigs.RAST.CDS.2693 and ERR1203929.contigs.RAST.CDS.1624 and ERR1203929.contigs.RAST.CDS.1417 and ERR1203929.contigs.RAST.CDS.1657 and ERR1203929.contigs.RAST.CDS.1630 and ERR1203929.contigs.RAST.CDS.1655 and ERR1203929.contigs.RAST.CDS.732 and ERR1203929.contigs.RAST.CDS.2462 and ERR1203929.contigs.RAST.CDS.1029 and ERR1203929.contigs.RAST.CDS.263 and ERR1203929.contigs.RAST.CDS.2784 and ERR1203929.contigs.RAST.CDS.1653 and ERR1203929.contigs.RAST.CDS.83 and ERR1203929.contigs.RAST.CDS.1641 and ERR1203929.contigs.RAST.CDS.1646 and ERR1203929.contigs.RAST.CDS.1024 and ERR1203929.contigs.RAST.CDS.704 and ERR1203929.contigs.RAST.CDS.1652 and ERR1203929.contigs.RAST.CDS.957 and ERR1203929.contigs.RAST.CDS.82 and ERR1203929.contigs.RAST.CDS.202 and ERR1203929.contigs.RAST.CDS.1644 and ERR1203929.contigs.RAST.CDS.736 and ERR1203929.contigs.RAST.CDS.480 and unknown gene and ERR1203929.contigs.RAST.CDS.1660 and ERR1203929.contigs.RAST.CDS.1023 and ERR1203929.contigs.RAST.CDS.1661 and (ERR1203929.contigs.RAST.CDS.1632 or ERR1203929.contigs.RAST.CDS.1615) and unknown gene and ERR1203929.contigs.RAST.CDS.2694 and ERR1203929.contigs.RAST.CDS.1648 and ERR1203929.contigs.RAST.CDS.2884 and unknown gene and ERR1203929.contigs.RAST.CDS.2659 and ERR1203929.contigs.RAST.CDS.1659 and ERR1203929.contigs.RAST.CDS.1654 and ERR1203929.contigs.RAST.CDS.1649 and ERR1203929.contigs.RAST.CDS.2803 and ERR1203929.contigs.RAST.CDS.929 and ERR1203929.contigs.RAST.CDS.2443 and ERR1203929.contigs.RAST.CDS.1658.
- -> RNA transcription in the cytosol. RNA transcription, encoded by ERR1203929.contigs.RAST.CDS.2768 and ERR1203929.contigs.RAST.CDS.1631 and ERR1203929.contigs.RAST.CDS.85 and unknown gene and ERR1203929.contigs.RAST.CDS.712 and unknown genes and ERR1203929.contigs.RAST.CDS.148 and ERR1203929.contigs.RAST.CDS.733 and ERR1203929.contigs.RAST.CDS.742 and unknown gene and ERR1203929.contigs.RAST.CDS.86 and ERR1203929.contigs.RAST.CDS.2640.
Boundary reactions, cytosol, leaves the system: 4-Hydroxy-benzyl alcohol; 5-deoxyribose; Sodium; Biotin.
Boundary reactions, cytosol, both ways: 4,5-dihydroxy-2,3-pentanedione; Produced biomass; Peptidoglycan polymer (n-1 subunits).
Boundary reactions, extracellular space, both ways: 1,5-Diaminopentane; meso-2,6-Diaminoheptanedioate; 4-Aminobutanoate; Acetate; Acetaldehyde; N-acetyl-D-glucosamine; Adenosylcobalamin; D-alanine; L-alanine; L-alanyl-L-aspartate; L-alanyl-L-glutamine; L-alanyl-L-glutamate; L-alanylglycine; L-alanyl-L-histidine; L-alanyl-L-leucine; L-alanyl-L-threonine; L-arabinose; Arbutin; L-arginine; L-aspartate; (R)-3-hydroxybutyrate; Biotin; calcium(2+); Cob(I)alamin; Cob(II)alamin; cellobiose; L-cysteinylglycine; Citrate; Chloride; Carbon dioxide; Co2+; Cu2+; 2-deoxy-D-ribose; Ethanolamine; Ethanol; Fe2+; Fe3+; Ferrichrome; Formate; D-Fructose; Fumarate; D-Galactose; galactitol; D-Glucosamine; glycolaldehyde; D-glucose; L-glutamate; Glycyl-L-asparagine; Glycyl-L-aspartate; glycine betaine; Glycerol; Gly-Cys; Glycyl-L-glutamine; Glycyl-L-glutamate; Glycylleucine; Glycyl-L-methionine; Glycylphenylalanine; Glycylproline; Glycyl-L-tyrosine; proton; Hydrogen; Water; L-histidine; Hypoxanthine; L-isoleucine; potassium; D-lactate; L-lactate; L-leucine; L-lysine; Maltose; Maltohexaose; maltotriose; D-Mannose; Melibiose; L-methionine; L-methionyl-L-alanine; magnesium; Mn2+; D-Mannitol; Menaquinone 7; Sodium; Ammonium; Nitrite; Nitrate; O2; octadecanoate (n-C18:0); Ornithine; L-phenylalanine; Protoheme; hydrogenphosphate; (R)-Pantothenate; Diphosphate; L-proline; Putrescine; D-ribose; Riboflavin; Salicin; D-glucitol; L-serine; Siroheme; sulfate; Spermidine; Succinate; Sucrose; Thiamin; L-threonine; Thymidine; Trehalose; L-tryptophan; L-tyrosine; uracil; L-valine; Zinc.

Genes: ERR1203929.contigs.RAST.CDS.2632, ERR1203929.contigs.RAST.CDS.2260, ERR1203929.contigs.RAST.CDS.2658, ERR1203929.contigs.RAST.CDS.1006, ERR1203929.contigs.RAST.CDS.2198, ERR1203929.contigs.RAST.CDS.224, ERR1203929.contigs.RAST.CDS.740, ERR1203929.contigs.RAST.CDS.2637, ERR1203929.contigs.RAST.CDS.1284, ERR1203929.contigs.RAST.CDS.1225, ERR1203929.contigs.RAST.CDS.1513, ERR1203929.contigs.RAST.CDS.2804, ERR1203929.contigs.RAST.CDS.2830, ERR1203929.contigs.RAST.CDS.317, ERR1203929.contigs.RAST.CDS.2638, ERR1203929.contigs.RAST.CDS.1514, ERR1203929.contigs.RAST.CDS.280, ERR1203929.contigs.RAST.CDS.936, ERR1203929.contigs.RAST.CDS.2633, ERR1203929.contigs.RAST.CDS.725, ERR1203929.contigs.RAST.CDS.2829, ERR1203929.contigs.RAST.CDS.2769, ERR1203929.contigs.RAST.CDS.1285, ERR1203929.contigs.RAST.CDS.1645, ERR1203929.contigs.RAST.CDS.723, ERR1203929.contigs.RAST.CDS.2424, ERR1203929.contigs.RAST.CDS.1643, ERR1203929.contigs.RAST.CDS.2657, ERR1203929.contigs.RAST.CDS.1650, ERR1203929.contigs.RAST.CDS.2882, ERR1203929.contigs.RAST.CDS.842, ERR1203929.contigs.RAST.CDS.410, ERR1203929.contigs.RAST.CDS.1223, ERR1203929.contigs.RAST.CDS.1028, ERR1203929.contigs.RAST.CDS.1651, ERR1203929.contigs.RAST.CDS.88, ERR1203929.contigs.RAST.CDS.980, ERR1203929.contigs.RAST.CDS.1260, ERR1203929.contigs.RAST.CDS.1635, ERR1203929.contigs.RAST.CDS.2680, ERR1203929.contigs.RAST.CDS.34, ERR1203929.contigs.RAST.CDS.2639, ERR1203929.contigs.RAST.CDS.745, ERR1203929.contigs.RAST.CDS.78, ERR1203929.contigs.RAST.CDS.1633, ERR1203929.contigs.RAST.CDS.1578, ERR1203929.contigs.RAST.CDS.1625, ERR1203929.contigs.RAST.CDS.757, ERR1203929.contigs.RAST.CDS.89, ERR1203929.contigs.RAST.CDS.1647, ERR1203929.contigs.RAST.CDS.635, ERR1203929.contigs.RAST.CDS.84, ERR1203929.contigs.RAST.CDS.2663, ERR1203929.contigs.RAST.CDS.1642, ERR1203929.contigs.RAST.CDS.1634, ERR1203929.contigs.RAST.CDS.1656, ERR1203929.contigs.RAST.CDS.2693, ERR1203929.contigs.RAST.CDS.1624, ERR1203929.contigs.RAST.CDS.1417, ERR1203929.contigs.RAST.CDS.1657, ERR1203929.contigs.RAST.CDS.1630, ERR1203929.contigs.RAST.CDS.1655, ERR1203929.contigs.RAST.CDS.732, ERR1203929.contigs.RAST.CDS.2462, ERR1203929.contigs.RAST.CDS.1029, ERR1203929.contigs.RAST.CDS.263, ERR1203929.contigs.RAST.CDS.2784, ERR1203929.contigs.RAST.CDS.1653, ERR1203929.contigs.RAST.CDS.83, ERR1203929.contigs.RAST.CDS.1641, ERR1203929.contigs.RAST.CDS.1646, ERR1203929.contigs.RAST.CDS.1024, ERR1203929.contigs.RAST.CDS.704, ERR1203929.contigs.RAST.CDS.1652, ERR1203929.contigs.RAST.CDS.957, ERR1203929.contigs.RAST.CDS.82, ERR1203929.contigs.RAST.CDS.202, ERR1203929.contigs.RAST.CDS.1644, ERR1203929.contigs.RAST.CDS.736, ERR1203929.contigs.RAST.CDS.480, ERR1203929.contigs.RAST.CDS.1660, ERR1203929.contigs.RAST.CDS.1023, ERR1203929.contigs.RAST.CDS.1661, ERR1203929.contigs.RAST.CDS.1632, ERR1203929.contigs.RAST.CDS.1615, ERR1203929.contigs.RAST.CDS.2694, ERR1203929.contigs.RAST.CDS.1648, ERR1203929.contigs.RAST.CDS.2884, ERR1203929.contigs.RAST.CDS.2659, ERR1203929.contigs.RAST.CDS.1659, ERR1203929.contigs.RAST.CDS.1654, ERR1203929.contigs.RAST.CDS.1649, ERR1203929.contigs.RAST.CDS.2803, ERR1203929.contigs.RAST.CDS.929, ERR1203929.contigs.RAST.CDS.2443, ERR1203929.contigs.RAST.CDS.1658, ERR1203929.contigs.RAST.CDS.2768, ERR1203929.contigs.RAST.CDS.1631, ERR1203929.contigs.RAST.CDS.85, ERR1203929.contigs.RAST.CDS.712, ERR1203929.contigs.RAST.CDS.148, ERR1203929.contigs.RAST.CDS.733, ERR1203929.contigs.RAST.CDS.742, ERR1203929.contigs.RAST.CDS.86, ERR1203929.contigs.RAST.CDS.2640

Subsystem: Exchange/demand reaction